One subsystem of 1689.18 (emmamglass/PATHGENN), a genome-scale metabolic model of Bifidobacterium dentium: 11 reactions and 18 genes.
The model file names no subsystems; reactions are grouped by the subsystem or pathway that their identifiers have in BiGG, VMH, KEGG or MetaCyc, so a group may be only a fragment of its pathway.
Identifiers like ths:TES1_0999 are KEGG genes, often of other species, which seem to stand in for this genome's matching genes.

1. N-Succinyl-LL-2,6-diaminoheptanedioate amidohydrolase, EC 3.5.1.18
   N-Succinyl-L-2,6-diaminopimelate + H2O ⇌ Succinate + LL-2,6-Diaminopimelate  (cytosol)
   Genes: ths:TES1_0999 or bdn:BBDE_0327

2. DAPE, EC 5.1.1.7
   LL-2,6-Diaminopimelate ⇌ meso-2,6-Diaminopimelate  (cytosol)
   Genes: bdn:BBDE_1547

3. Udp-N-Acetylmuramoyl-L-Alanyl-D-Glutamate:(L)-Meso-2,6-Diaminoheptanedioate Gamma-Ligase (Adp-Forming), EC 6.3.2.13
   meso-2,6-Diaminopimelate + ATP + UDP-N-acetylmuramoyl-L-alanyl-D-glutamate → UDP-N-acetylmuramoyl-L-alanyl-D-gamma-glutamyl-meso-2-6-diaminopimelate + ADP + Phosphate + H+  (cytosol)
   Genes: mwo:MWSIV6_1108 or por:APT59_17240 or blo:BL1356

4. UDP-N-acetylmuramoyl-L-alanyl-D-glutamyl-meso-2,6-diaminopimeloyl-D-alanyl-D-alanine synthetase, EC 6.3.2.10, 6.3.2.15
   Ala-Ala + UDP-N-acetylmuramoyl-L-alanyl-D-gamma-glutamyl-meso-2-6-diaminopimelate + ATP ⇌ UDP-N-acetylmuramoyl-L-alanyl-D-glutamyl-6-carboxy-L-lysyl-D-alanyl- D-alanine + ADP + Phosphate + H+  (cytosol)
   Genes: bde:BDP_1546 or thu:AC731_011185

5. DAP-decarboxylase, EC 4.1.1.20
   H+ + meso-2,6-Diaminopimelate → CO2 + L-Lysine  (cytosol)
   Genes: bde:BDP_1931

6. N-Succinyl-L-2,6-Diaminoheptanedioate:2-Oxoglutarate Amino-Transferase, EC 2.6.1.17
   2-Oxoglutarate + N-Succinyl-L-2,6-diaminopimelate ⇌ N-Succinyl-L-2-amino-6-oxopimelate + L-Glutamate  (cytosol)
   Genes: bde:BDP_1065 or rha:RHA1_ro10420 or bde:BDP_1293

7. 2-Aminoadipic Aminotransferase, EC 2.6.1.39
   L-2-Aminoadipate + 2-Oxoglutarate ⇌ 2-Oxoadipate + L-Glutamate  (cytosol)
   Genes: sti:Sthe_2225 or kbs:EPA93_25850 or clb:Clo1100_2190

8. Acetyl-L,L-diaminopimelate aminotransferase, EC 2.6.1.-
   N-acetyl-LL-2,6-diaminopimelate + 2-Oxoglutarate ⇌ L-2-Acetamido-6-oxopimelate + L-Glutamate  (cytosol)
   Genes: sale:EPH95_01990

9. Succinyl-Coa:2,3,4,5-Tetrahydropyridine-2,6-Dicarboxylate N-Succinyltransferase, EC 2.3.1.117
   tetrahydrodipicolinate + H2O + Succinyl-CoA ⇌ N-Succinyl-L-2-amino-6-oxopimelate + CoA  (cytosol)
   Genes: bde:BDP_0637

10. (S)-2,3,4,5-tetrahydropyridine-2,6-dicarboxylate:NAD(P)+ oxidoreductase, EC 1.3.1.26
   NAD + tetrahydrodipicolinate ⇌ Dihydrodipicolinate + NADH + H+  (cytosol)
   Genes: bde:BDP_1762

11. (S)-2,3,4,5-tetrahydropyridine-2,6-dicarboxylate:NAD(P)+ oxidoreductase, EC 1.3.1.26
   NADP + tetrahydrodipicolinate ⇌ NADPH + H+ + Dihydrodipicolinate  (cytosol)
   Genes: bde:BDP_1762

Genes: ths:TES1_0999, bdn:BBDE_0327, bde:BDP_1065, rha:RHA1_ro10420, bde:BDP_1293, bde:BDP_1546, thu:AC731_011185, sti:Sthe_2225, kbs:EPA93_25850, clb:Clo1100_2190, bde:BDP_0637, mwo:MWSIV6_1108, por:APT59_17240, blo:BL1356, bde:BDP_1931, bde:BDP_1762, sale:EPH95_01990, bdn:BBDE_1547

Subsystem: Lysine biosynthesis